Exchange/demand reaction in Enterococcus durans ATCC 6056
Subsystem of AGORA 1.03 Enterococcus durans ATCC 6056, a genome-scale metabolic model of Enterococcus durans ATCC 6056. It holds 164 reactions and 115 genes.

reaction | equation | compartment | EC | gene rule | PMID
Demand for ATP, Cytosolic | ATP + H2O → ADP + H+ + phosphate | cytosol | - | - | -
DNA replication | → DNA replication | cytosol | - | g.29871.CDS.579 and (g.29871.CDS.2995 or g.29871.CDS.743) and g.29871.CDS.930 and g.29871.CDS.2319 and (g.29871.CDS.929 or g.29871.CDS.1779 or g.29871.CDS.3112) and g.29871.CDS.2070 and g.29871.CDS.2627 and g.29871.CDS.2767 and g.29871.CDS.2295 and g.29871.CDS.969 and g.29871.CDS.2909 and g.29871.CDS.2597 and g.29871.CDS.1134 and g.29871.CDS.1348 and g.29871.CDS.2348 and g.29871.CDS.54 and g.29871.CDS.471 and g.29871.CDS.2744 and g.29871.CDS.171 and g.29871.CDS.2614 and g.29871.CDS.2652 and unknown gene and g.29871.CDS.2371 | -
Protein biosynthesis | → Protein biosynthesis | cytosol | - | g.29871.CDS.2997 and g.29871.CDS.1586 and g.29871.CDS.757 and g.29871.CDS.317 and g.29871.CDS.1011 and g.29871.CDS.412 and g.29871.CDS.2126 and g.29871.CDS.2758 and g.29871.CDS.205 and g.29871.CDS.2096 and g.29871.CDS.719 and g.29871.CDS.490 and g.29871.CDS.812 and (g.29871.CDS.574 or g.29871.CDS.916) and g.29871.CDS.2824 and g.29871.CDS.1480 and g.29871.CDS.151 and g.29871.CDS.2109 and g.29871.CDS.251 and g.29871.CDS.136 and g.29871.CDS.1039 and unknown gene and g.29871.CDS.1424 and g.29871.CDS.1829 and g.29871.CDS.220 and g.29871.CDS.2389 and (g.29871.CDS.1974 or g.29871.CDS.1008) and g.29871.CDS.836 and g.29871.CDS.2193 and g.29871.CDS.273 and g.29871.CDS.257 and g.29871.CDS.1427 and g.29871.CDS.638 and g.29871.CDS.385 and g.29871.CDS.966 and g.29871.CDS.1104 and g.29871.CDS.652 and g.29871.CDS.2001 and g.29871.CDS.1675 and g.29871.CDS.2336 and unknown gene and g.29871.CDS.2317 and g.29871.CDS.1921 and g.29871.CDS.63 and g.29871.CDS.842 and g.29871.CDS.694 and g.29871.CDS.489 and g.29871.CDS.340 and g.29871.CDS.116 and g.29871.CDS.2730 and g.29871.CDS.392 and g.29871.CDS.1428 and g.29871.CDS.2117 and g.29871.CDS.83 and g.29871.CDS.1879 and g.29871.CDS.645 and g.29871.CDS.667 and g.29871.CDS.404 and g.29871.CDS.746 and g.29871.CDS.1680 and g.29871.CDS.621 and g.29871.CDS.602 and g.29871.CDS.999 and g.29871.CDS.762 and g.29871.CDS.452 and g.29871.CDS.181 and g.29871.CDS.1687 and g.29871.CDS.164 and g.29871.CDS.58 and g.29871.CDS.480 and g.29871.CDS.730 and g.29871.CDS.2285 and g.29871.CDS.2906 and g.29871.CDS.647 and g.29871.CDS.805 and g.29871.CDS.1773 and g.29871.CDS.320 | -
RNA transcription | → RNA transcription | cytosol | - | g.29871.CDS.11 and g.29871.CDS.1432 and g.29871.CDS.1819 and g.29871.CDS.1696 and unknown gene and (g.29871.CDS.2353 or g.29871.CDS.3088) and g.29871.CDS.2484 and g.29871.CDS.2661 and g.29871.CDS.196 and g.29871.CDS.2839 and g.29871.CDS.1897 and g.29871.CDS.515 and g.29871.CDS.1446 | -
Boundary reactions, cytosol, leaves the system: 5-Methylthio-D-ribose; Hydroquinone; L-homocysteine.
Boundary reactions, cytosol, both ways: 4,5-dihydroxy-2,3-pentanedione; Produced biomass; Peptidoglycan polymer (n-1 subunits).
Boundary reactions, extracellular space, both ways: meso-2,6-Diaminoheptanedioate; 2-Demethylmenaquinone 8; 2-Oxobutanoate; 3-methyl-2-oxopentanoate; 4-hydroxybenzoate; chenodeoxycholate; acetate; acetaldehyde; N-acetyl-D-glucosamine; (R)-Acetoin; Adenine; Adenosine; D-alanine; L-alanine; L-alanyl-L-aspartate; L-alanyl-L-glutamine; L-alanyl-L-glutamate; L-alanylglycine; L-alanyl-L-histidine; L-alanyl-L-leucine; L-alanyl-L-threonine; L-arabinose; Arbutin; L-argininium(1+); Arsenobetaine; L-asparagine; L-aspartate(1-); Biotin; calcium(2+); Cadmium; cellobiose; L-cysteinylglycine; Choline; Cholate; Choline sulfate; N,N-diacetylchitobiose; Chloride; carbon dioxide; Co2+; L-Carnitine; cytosine; crotonobetaine; Cu2+; L-cysteine; Cytidine; 2-deoxyadenosine; Deoxycytidine; Dextrin; glycochenodeoxycholate; Deoxyguanosine; Deoxyinosine; 2-deoxy-D-ribose; Deoxyuridine; ethanol; Fe2+; Fe3+; Ferrichrome; Folate; Formate; D-Fructose; D-Galactose; D-Galactonate; galactitol; D-Glucosamine; gamma-butyrobetaine; glycolaldehyde; glycocholate; D-glucose; L-glutamine; L-glutamate(1-); Glycine; Glycyl-L-asparagine; Glycyl-L-aspartate; glycine betaine; Glycerol; Gly-Cys; Glycyl-L-glutamine; Glycyl-L-glutamate; Glycylleucine; Glycyl-L-methionine; Glycylphenylalanine; Glycylproline; Glycyl-L-tyrosine; Guanine; proton; Water; Hg2+; L-histidine; Hypoxanthine; L-isoleucine; Inosine; potassium; (R)-lactate; (S)-lactate; Lactose; L-leucine; L-lysinium(1+); (S)-malate(2-); Maltose; Maltohexaose; maltotriose; D-Mannose; mannotriose (beta-1,4); D-Methionine; L-methionine; L-methionyl-L-alanine; L-methionine-R-sulfoxide; L-Methionine Sulfoxide; magnesium; Mn2+; D-Mannitol; Menaquinone 8; Sodium; Nicotinate; Ammonium; Nitrite; O2; octadecenoate (n-C18:1); Ornithine; Lead; L-phenylalanine; Protoheme; hydrogenphosphate; (R)-Pantothenate; propionate; L-proline; Putrescine; Ubiquinone-8; D-ribose; Riboflavin; Salicin; D-glucitol; D-serine; L-serine; Siroheme; sulfate; Spermidine; Stachyose; Succinate; Sucrose; Taurine; taurocholate; taurochenodeoxycholate; Thiamin; L-threonine; Thymidine; Trehalose; L-tyrosine; uracil; Uridine.
Boundary reactions, extracellular space, both ways: L-valine; Xanthine; aldehydo-D-xylose; Zinc.